A KEGG organism pathway
Organism: Bradyrhizobium japonicum USDA 6 (Prokaryotes > Bacteria > Alphaproteobacteria > Bradyrhizobium)
Derived from the reference map by orthology, which does not show that the pathway is active here.
Only part of this genome's gene assignments is listed here.

## Reactions
  L-Alanine <=> D-Alanine (R00401, EC 5.1.1.1). Catalysed by alanine racemase: BJ6T_57440.
  D-Alanine => D-Alanyl-D-alanine. ATP + 2 D-Alanine <=> ADP + Orthophosphate + D-Alanyl-D-alanine (R01150, EC 6.3.2.4). Catalysed by D-alanine-D-alanine ligase: BJ6T_18480, BJ6T_88520.
  D-Glutamine => D-Glutamate. D-Glutamine + H2O <=> D-Glutamate + Ammonia (R01579, EC 3.5.1.2). Catalysed by glutaminase: BJ6T_32830, BJ6T_59050; phosphoribosylformylglycinamidine synthase subunit PurQ / glutaminase: BJ6T_40020.
  D-Glutamate => UDP-N-acetylmuramoyl-L-alanyl-D-glutamate. ATP + UDP-N-acetylmuramoyl-L-alanine + D-Glutamate <=> ADP + Orthophosphate + UDP-N-acetylmuramoyl-L-alanyl-D-glutamate (R02783, EC 6.3.2.9). Catalysed by UDP-N-acetylmuramoylalanine--D-glutamate ligase: murD (BJ6T_28230).
  LL-2,6-Diaminoheptanedioate <=> meso-2,6-Diaminoheptanedioate (R02735, EC 5.1.1.7). Catalysed by diaminopimelate epimerase: BJ6T_04460.

The pathway described above: D-Amino acid metabolism - Bradyrhizobium japonicum USDA 6
KEGG pathway bju00470
Class: Metabolism > Metabolism of other amino acids
